Phospholipid Biosynthesis CL(18:1(11Z)/12:0/12:0/12:0) (SMP0001991, PW001977)

Organism: Escherichia coli
Category: Metabolite Pathway / Metabolic

Summary:
Phospholipids are membrane components in E. coli. The major phospholipids of E. coli are phosphatidylethanolamine, phosphatidylglycerol, and cardiolipin. All phospholipids contain sn-glycerol-3-phosphate esterified with fatty acids at the sn-1 and sn-2 positions. The reaction starts from a glycerone phosphate (dihydroxyacetone phosphate) produced in glycolysis. The glycerone phosphate is transformed into an sn-glycerol 3-phosphate (glycerol 3 phosphate) by NADPH-driven glycerol-3-phosphate dehydrogenase. sn-Glycerol 3-phosphate is transformed to a 1-acyl-sn-glycerol 3-phosphate (lysophosphatidic acid). This can be achieved by an sn-glycerol-3-phosphate acyltransferase that interacts either with a long-chain acyl-CoA or with an acyl-[acp]. The 1-acyl-sn-glycerol 3-phosphate is transformed into a 1,2-diacyl-sn-glycerol 3-phosphate (phosphatidic acid) through a 1-acylglycerol-3-phosphate O-acyltransferase. This compound is then converted into a CPD-diacylglycerol through a CTP phosphatidate cytididyltransferase. CPD-diacylglycerol can be transformed either into an L-1-phosphatidylserine or an L-1-phosphatidylglycerol-phosphate through a phosphatidylserine synthase or a phosphatidylglycerophosphate synthase, respectively. The L-1-phosphatidylserine transforms into L-1-phosphatidylethanolamine through a phosphatidylserine decarboxylase. On the other hand, L-1-phosphatidylglycerol-phosphate gets transformed into an L-1-phosphatidyl-glycerol through a phosphatidylglycerophosphatase. These 2 products combine to produce a cardiolipin and an ethanolamine. The L-1 phosphatidyl-glycerol can also interact with cardiolipin synthase resulting in a glycerol and a cardiolipin.

Reactions:
1. Dihydroxyacetone phosphate + Hydrogen Ion + NADPH => NADP + Glycerol 3-phosphate; catalysed by glycerol-3-phosphate dehydrogenase (aerobic) (gpsA); EC 1.1.1.94
2. Acyl carrier protein (acpP) + Glycerol 3-phosphate => Acyl carrier protein (acpP) + LPA(18:1(9Z)/0:0); catalysed by Glycerol-3-phosphate acyltransferase (plsB)
3. LPA(18:1(9Z)/0:0) + Stearoyl-CoA => Coenzyme A + DG(19:1(9Z)/18:1(9Z)/0:0); catalysed by 1-acyl-sn-glycerol-3-phosphate acyltransferase (plsC)
4. Acyl carrier protein (acpP) + LPA(18:1(9Z)/0:0) => Acyl carrier protein (acpP) + DG(19:1(9Z)/18:1(9Z)/0:0); catalysed by 1-acyl-sn-glycerol-3-phosphate acyltransferase (plsC)
5. Octadecenoyl-CoA (N-C18:1CoA) + Glycerol 3-phosphate => Coenzyme A + LPA(18:1(9Z)/0:0); catalysed by Glycerol-3-phosphate acyltransferase (plsB)
6. Cytidine triphosphate + Hydrogen Ion + DG(18:1(11Z)/12:0/0:0) => CDP-DG(18:1(11Z)/12:0) + Pyrophosphate; catalysed by Phosphatidate cytidylyltransferase (cdsA)
7. L-Serine + CDP-DG(18:1(11Z)/12:0) => Cytidine monophosphate + Hydrogen Ion + PS(18:1(11Z)/12:0); catalysed by CDP-diacylglycerol--serine O-phosphatidyltransferase (pssA)
8. Hydrogen Ion + PS(18:1(11Z)/12:0) => PE(18:1(11Z)/12:0) + Carbon dioxide; catalysed by Phosphatidylserine decarboxylase proenzyme (psd)
9. PG(12:0/12:0) + PE(18:1(11Z)/12:0) => Ethanolamine + CL(18:1(11Z)/12:0/12:0/12:0); catalysed by cardiolipin synthase c (clsC)

Linked pathways:
glycolysis and pyruvate dehydrogenase (SMP00807)

Proteins:
1-acyl-sn-glycerol-3-phosphate acyltransferase (plsC, P26647); Glycerol-3-phosphate dehydrogenase [NAD(P)+] (gpsA, P0A6S7); CDP-diacylglycerol--serine O-phosphatidyltransferase (pssA, P23830); Acyl carrier protein (acpP, P0A6A8); Glycerol-3-phosphate acyltransferase (plsB, P0A7A7); cardiolipin synthase c (clsC, P75919); Phosphatidate cytidylyltransferase (cdsA, P0ABG1); Phosphatidylserine decarboxylase proenzyme (psd, P0A8K1)

Metabolites:
CDP-DG(18:1(11Z)/12:0); CL(18:1(11Z)/12:0/12:0/12:0); Carbon dioxide; Coenzyme A; Cytidine monophosphate; Cytidine triphosphate; DG(18:1(11Z)/12:0/0:0); DG(19:1(9Z)/18:1(9Z)/0:0); Dihydroxyacetone phosphate; Ethanolamine; Glycerol 3-phosphate; Hydrogen Ion; L-Serine; LPA(18:1(9Z)/0:0); NADP; NADPH; Octadecenoyl-CoA (N-C18:1CoA); PE(18:1(11Z)/12:0); PG(12:0/12:0); PS(18:1(11Z)/12:0); Pyrophosphate; Stearoyl-CoA

References:
PMID 26443744, PMID 8041620, PMID 9278503, PMID 16738553, PMID 10074094, PMID 6251087, PMID 6997313, PMID 1557036, PMID 2995358, PMID 2002065, PMID 9205837, PMID 3042771, PMID 7610040, PMID 3003065, PMID 8195097, PMID 9097040, PMID 2846511, PMID 8940025